2-Oxocarboxylic acid metabolism - Sphingomonas abietis
KEGG pathway sabi01210
Organism: Sphingomonas abietis (Prokaryotes > Bacteria > Alphaproteobacteria > Sphingomonas)
The steps and any description are KEGG's general ones. This genome's genes are matched to them by orthology.
Class: Pathway map

2-Oxocarboxylic acids, also called 2-oxo acids and alpha-keto acids, are the most elementary set of metabolites that includes pyruvate (2-oxopropanoate), 2-oxobutanoate, oxaloacetate (2-oxosuccinate) and 2-oxoglutarate. This diagram illustrates the architecture of chain extension and modification reaction modules for 2-oxocarboxylic acids. The chain extension module RM001 is a tricarboxylic pathway where acetyl-CoA derived carbon is used to extend the chain length by one. The chain modification modules RM002 (including RM032) and RM033, together with a reductive amination step (RC00006 or RC00036), generate basic and branched-chain amino acids, respectively. The modification module RM030 is used in the biosynthesis of glucosinolates, a class of plant secondary metabolites, for conversion to oxime followed by addition of thio-glucose moiety. Furthermore, the chain extension from 2-oxoadipate to 2-oxosuberate is followed by coenzyme B biosynthesis in methonogenic archaea.

Valine/isoleucine biosynthesis, pyruvate => valine / 2-oxobutanoate => isoleucine (module M00019, complete in this genome)
1) Pyruvate => (S)-2-Acetolactate. (S)-2-Acetolactate + CO2 <=> 2 Pyruvate (R00226, EC 2.2.1.6). Catalysed by acetolactate synthase I/II/III large subunit: PBT88_12485, PBT88_15880; acetolactate synthase I/III small subunit: ilvN (PBT88_12495).
2) (S)-2-Acetolactate <=> 3-Hydroxy-3-methyl-2-oxobutanoic acid (R05071, EC 1.1.1.86). Catalysed by ketol-acid reductoisomerase: ilvC (PBT88_12500).
3) 3-Hydroxy-3-methyl-2-oxobutanoic acid => (R)-2,3-Dihydroxy-3-methylbutanoate. (R)-2,3-Dihydroxy-3-methylbutanoate + NADP+ <=> 3-Hydroxy-3-methyl-2-oxobutanoic acid + NADPH + H+ (R04440, EC 1.1.1.86). Catalysed by ketol-acid reductoisomerase: ilvC.
* Alternative to steps 2-3: (S)-2-Acetolactate => (R)-2,3-Dihydroxy-3-methylbutanoate. (R)-2,3-Dihydroxy-3-methylbutanoate + NADP+ <=> (S)-2-Acetolactate + NADPH + H+ (R04439, EC 1.1.1.86). Catalysed by ketol-acid reductoisomerase: ilvC.
4) (R)-2,3-Dihydroxy-3-methylbutanoate => 3-Methyl-2-oxobutanoic acid. (R)-2,3-Dihydroxy-3-methylbutanoate <=> 3-Methyl-2-oxobutanoic acid + H2O (R04441, EC 4.2.1.9). Catalysed by dihydroxy-acid dehydratase: ilvD (PBT88_18235).
5) 3-Methyl-2-oxobutanoic acid <=> L-Valine. L-Valine + 2-Oxoglutarate <=> 3-Methyl-2-oxobutanoic acid + L-Glutamate (R01214, EC 2.6.1.42). Catalysed by branched-chain amino acid aminotransferase: PBT88_03730.
6) New starting compound: 2-Oxobutanoate => (S)-2-Aceto-2-hydroxybutanoate. Pyruvate + 2-Oxobutanoate <=> (S)-2-Aceto-2-hydroxybutanoate + CO2 (R08648, EC 2.2.1.6). Catalysed by acetolactate synthase I/II/III large subunit: PBT88_12485, PBT88_15880; acetolactate synthase I/III small subunit: ilvN.
7) (S)-2-Aceto-2-hydroxybutanoate <=> (R)-3-Hydroxy-3-methyl-2-oxopentanoate (R05069, EC 1.1.1.86). Catalysed by ketol-acid reductoisomerase: ilvC.
8) (R)-3-Hydroxy-3-methyl-2-oxopentanoate => (R)-2,3-Dihydroxy-3-methylpentanoate. (R)-2,3-Dihydroxy-3-methylpentanoate + NADP+ <=> (R)-3-Hydroxy-3-methyl-2-oxopentanoate + NADPH + H+ (R05068, EC 1.1.1.86). Catalysed by ketol-acid reductoisomerase: ilvC.
9) (R)-2,3-Dihydroxy-3-methylpentanoate => (S)-3-Methyl-2-oxopentanoic acid. (R)-2,3-Dihydroxy-3-methylpentanoate <=> (S)-3-Methyl-2-oxopentanoic acid + H2O (R05070, EC 4.2.1.9). Catalysed by dihydroxy-acid dehydratase: ilvD.
10) (S)-3-Methyl-2-oxopentanoic acid <=> L-Isoleucine. L-Isoleucine + 2-Oxoglutarate <=> (S)-3-Methyl-2-oxopentanoic acid + L-Glutamate (R02199, EC 2.6.1.42). Catalysed by branched-chain amino acid aminotransferase: PBT88_03730.

Citrate cycle, first carbon oxidation, oxaloacetate => 2-oxoglutarate (module M00010, complete in this genome)
1) Oxaloacetate + Acetyl-CoA => Citrate. Citrate + CoA <=> Acetyl-CoA + H2O + Oxaloacetate (R00351, EC 2.3.3.1). Catalysed by citrate synthase: PBT88_05940.
2) Citrate => Isocitrate. Citrate <=> cis-Aconitate + H2O (R01325, EC 4.2.1.3). Catalysed by aconitate hydratase: acnA (PBT88_18890); aconitate hydratase 2 / 2-methylisocitrate dehydratase: PBT88_06490. Then: Isocitrate <=> cis-Aconitate + H2O (R01900, EC 4.2.1.3). Catalysed by aconitate hydratase: acnA; aconitate hydratase 2 / 2-methylisocitrate dehydratase: PBT88_06490. Alternatively: Citrate <=> Isocitrate (R01324, EC 4.2.1.3). Catalysed by aconitate hydratase: acnA; aconitate hydratase 2 / 2-methylisocitrate dehydratase: PBT88_06490.
3) Isocitrate => 2-Oxoglutarate. Isocitrate + NADP+ <=> Oxalosuccinate + NADPH + H+ (R01899, EC 1.1.1.42). Catalysed by isocitrate dehydrogenase: PBT88_08765. Then: Oxalosuccinate <=> 2-Oxoglutarate + CO2 (R00268, EC 1.1.1.42). Catalysed by isocitrate dehydrogenase: PBT88_08765. Alternatively: Isocitrate + NADP+ <=> 2-Oxoglutarate + CO2 + NADPH + H+ (R00267, EC 1.1.1.42). Catalysed by isocitrate dehydrogenase: PBT88_08765.

Ornithine biosynthesis, glutamate => ornithine (module M00028, complete in this genome)
1) L-Glutamate => N-Acetyl-L-glutamate. Acetyl-CoA + L-Glutamate <=> CoA + N-Acetyl-L-glutamate (R00259, EC 2.3.1.1). Catalysed by glutamate N-acetyltransferase / amino-acid N-acetyltransferase: argJ (PBT88_14575).
2) N-Acetyl-L-glutamate => N-Acetyl-L-glutamate 5-phosphate. ATP + N-Acetyl-L-glutamate <=> ADP + N-Acetyl-L-glutamate 5-phosphate (R02649, EC 2.7.2.8). Catalysed by acetylglutamate kinase: argB (PBT88_00605).
3) N-Acetyl-L-glutamate 5-phosphate => N-Acetyl-L-glutamate 5-semialdehyde. N-Acetyl-L-glutamate 5-semialdehyde + Orthophosphate + NADP+ <=> N-Acetyl-L-glutamate 5-phosphate + NADPH + H+ (R03443, EC 1.2.1.38). Catalysed by N-acetyl-gamma-glutamyl-phosphate reductase: argC (PBT88_12820).
4) N-Acetyl-L-glutamate 5-semialdehyde => N-Acetylornithine. N-Acetylornithine + 2-Oxoglutarate <=> N-Acetyl-L-glutamate 5-semialdehyde + L-Glutamate (R02283, EC 2.6.1.11). Catalysed by acetylornithine/N-succinyldiaminopimelate aminotransferase: PBT88_04845.
5) N-Acetylornithine => L-Ornithine. N-Acetylornithine + L-Glutamate <=> L-Ornithine + N-Acetyl-L-glutamate (R02282, EC 2.3.1.35). Catalysed by glutamate N-acetyltransferase / amino-acid N-acetyltransferase: argJ.

Leucine biosynthesis, 2-oxoisovalerate => 2-oxoisocaproate (module M00432, complete in this genome)
1) 3-Methyl-2-oxobutanoic acid + Acetyl-CoA => alpha-Isopropylmalate. alpha-Isopropylmalate + CoA <=> Acetyl-CoA + 3-Methyl-2-oxobutanoic acid + H2O (R01213, EC 2.3.3.13). Catalysed by 2-isopropylmalate synthase: PBT88_12515.
2) alpha-Isopropylmalate => (2R,3S)-3-Isopropylmalate. alpha-Isopropylmalate <=> 2-Isopropylmaleate + H2O (R03968, EC 4.2.1.33). Catalysed by 3-isopropylmalate/(R)-2-methylmalate dehydratase large subunit: leuC (PBT88_18250); 3-isopropylmalate/(R)-2-methylmalate dehydratase small subunit: leuD (PBT88_18255). Then: (2R,3S)-3-Isopropylmalate <=> 2-Isopropylmaleate + H2O (R04001, EC 4.2.1.33). Catalysed by 3-isopropylmalate/(R)-2-methylmalate dehydratase large subunit: leuC; 3-isopropylmalate/(R)-2-methylmalate dehydratase small subunit: leuD.
3) (2R,3S)-3-Isopropylmalate => 4-Methyl-2-oxopentanoate. (2R,3S)-3-Isopropylmalate + NAD+ <=> (2S)-2-Isopropyl-3-oxosuccinate + NADH + H+ (R04426, EC 1.1.1.85). Catalysed by 3-isopropylmalate dehydrogenase: leuB (PBT88_11865). Then: 4-Methyl-2-oxopentanoate + CO2 <=> (2S)-2-Isopropyl-3-oxosuccinate (R01652). Non-enzymatic.

Isoleucine biosynthesis, pyruvate => 2-oxobutanoate (module M00535, partly present)
1) Pyruvate => (R)-2-Methylmalate. Reaction R07399. No gene is listed for this step.
2) (R)-2-Methylmalate => 2-Methylmaleate. (R)-2-Methylmalate <=> 2-Methylmaleate + H2O (R03896, EC 4.2.1.35). Catalysed by 3-isopropylmalate/(R)-2-methylmalate dehydratase large subunit: leuC; 3-isopropylmalate/(R)-2-methylmalate dehydratase small subunit: leuD.
3) 2-Methylmaleate => D-erythro-3-Methylmalate. 2-Methylmaleate + H2O <=> D-erythro-3-Methylmalate (R03898, EC 4.2.1.35). Catalysed by 3-isopropylmalate/(R)-2-methylmalate dehydratase large subunit: leuC; 3-isopropylmalate/(R)-2-methylmalate dehydratase small subunit: leuD.
4) D-erythro-3-Methylmalate => 2-Oxobutanoate. 2-Oxobutanoate + CO2 + NADH + H+ <=> D-erythro-3-Methylmalate + NAD+ (R00994, EC 1.1.1.85). Catalysed by 3-isopropylmalate dehydrogenase: leuB.

Further reactions
* L-Aspartate => 4-Phospho-L-aspartate. ATP + L-Aspartate <=> ADP + 4-Phospho-L-aspartate (R00480, EC 2.7.2.4). Catalysed by aspartate kinase: PBT88_15615.
* 4-Phospho-L-aspartate => L-Aspartate 4-semialdehyde. L-Aspartate 4-semialdehyde + Orthophosphate + NADP+ <=> 4-Phospho-L-aspartate + NADPH + H+ (R02291, EC 1.2.1.11). Catalysed by aspartate-semialdehyde dehydrogenase: PBT88_14675.
* Links 2-Oxoglutarate + L-Phenylalanine and L-Glutamate + Phenylpyruvate. L-Phenylalanine + 2-Oxoglutarate <=> Phenylpyruvate + L-Glutamate (R00694, EC 2.6.1.1). Catalysed by aspartate aminotransferase: PBT88_01050.
* Links 2-Oxoglutarate + L-Tyrosine and L-Glutamate + 3-(4-Hydroxyphenyl)pyruvate. L-Tyrosine + 2-Oxoglutarate <=> 3-(4-Hydroxyphenyl)pyruvate + L-Glutamate (R00734, EC 2.6.1.1). Catalysed by aspartate aminotransferase: PBT88_01050.
* 2-Oxoglutarate => Succinyl-CoA. 2-Oxoglutarate + CoA + NAD+ <=> Succinyl-CoA + CO2 + NADH + H+ (R08549, EC 1.2.1.105). Catalysed by 2-oxoglutarate dehydrogenase E1 component: PBT88_05320, PBT88_17765; dihydrolipoyl dehydrogenase: lpdA (PBT88_04090), lpdA (PBT88_05335), PBT88_14410; 2-oxoglutarate dehydrogenase E2 component (dihydrolipoamide succinyltransferase): odhB (PBT88_05325).
* 2-Oxoadipate => Glutaryl-CoA. 2-Oxoadipate + CoA + NAD+ <=> Glutaryl-CoA + CO2 + NADH + H+ (R01933, EC 1.2.1.-). Catalysed by dihydrolipoyl dehydrogenase: lpdA, PBT88_14410; 2-oxoglutarate dehydrogenase E2 component (dihydrolipoamide succinyltransferase): odhB.
* Pyruvate => Acetyl-CoA. Pyruvate + CoA + NAD+ <=> Acetyl-CoA + CO2 + NADH + H+ (R00209, EC 1.2.1.104). Catalysed by pyruvate dehydrogenase E1 component subunit alpha: pdhA (PBT88_13765); pyruvate dehydrogenase E1 component subunit beta: PBT88_13760; dihydrolipoyl dehydrogenase: lpdA, PBT88_14410; pyruvate dehydrogenase E2 component (dihydrolipoyllysine-residue acetyltransferase): PBT88_04075.
* 3-Methyl-2-oxobutanoic acid => 2-Methylpropanoyl-CoA. 3-Methyl-2-oxobutanoic acid + CoA + NAD+ <=> 2-Methylpropanoyl-CoA + CO2 + NADH + H+ (R01210, EC 1.2.1.25). Catalysed by 2-oxoisovalerate dehydrogenase E1 component subunit alpha: PBT88_03215; 2-oxoisovalerate dehydrogenase E1 component subunit beta: PBT88_03220; dihydrolipoyl dehydrogenase: lpdA, PBT88_14410; 2-oxoisovalerate dehydrogenase E2 component (dihydrolipoyl transacylase): PBT88_03225.
* 2-Oxobutanoate <=> (S)-2-Aminobutanoate. (S)-2-Aminobutanoate + 2-Oxoglutarate <=> 2-Oxobutanoate + L-Glutamate (R10991, EC 2.6.1.42). Catalysed by branched-chain amino acid aminotransferase: PBT88_03730.
* (S)-3-Methyl-2-oxopentanoic acid => (S)-2-Methylbutanoyl-CoA. (S)-3-Methyl-2-oxopentanoic acid + CoA + NAD+ <=> (S)-2-Methylbutanoyl-CoA + CO2 + NADH + H+ (R03171, EC 1.2.1.25). Catalysed by 2-oxoisovalerate dehydrogenase E1 component subunit alpha: PBT88_03215; 2-oxoisovalerate dehydrogenase E1 component subunit beta: PBT88_03220; dihydrolipoyl dehydrogenase: lpdA, PBT88_14410; 2-oxoisovalerate dehydrogenase E2 component (dihydrolipoyl transacylase): PBT88_03225.
* Oxaloacetate <=> L-Aspartate. L-Aspartate + 2-Oxoglutarate <=> Oxaloacetate + L-Glutamate (R00355, EC 2.6.1.1). Catalysed by aspartate aminotransferase: PBT88_01050.
* alpha-Isopropylmalate => (2R,3S)-3-Isopropylmalate. (2R,3S)-3-Isopropylmalate <=> alpha-Isopropylmalate (R10170, EC 4.2.1.33). Catalysed by 3-isopropylmalate/(R)-2-methylmalate dehydratase large subunit: leuC; 3-isopropylmalate/(R)-2-methylmalate dehydratase small subunit: leuD.
* (2R,3S)-3-Isopropylmalate => 4-Methyl-2-oxopentanoate. (2R,3S)-3-Isopropylmalate + NAD+ <=> 4-Methyl-2-oxopentanoate + CO2 + NADH + H+ (R10052, EC 1.1.1.85). Catalysed by 3-isopropylmalate dehydrogenase: leuB.
* 4-Methyl-2-oxopentanoate <=> L-Leucine. L-Leucine + 2-Oxoglutarate <=> 4-Methyl-2-oxopentanoate + L-Glutamate (R01090, EC 2.6.1.42). Catalysed by branched-chain amino acid aminotransferase: PBT88_03730.
* 4-Methyl-2-oxopentanoate => 3-Methylbutanoyl-CoA. 4-Methyl-2-oxopentanoate + CoA + NAD+ <=> 3-Methylbutanoyl-CoA + CO2 + NADH + H+ (R01651, EC 1.2.1.25). Catalysed by 2-oxoisovalerate dehydrogenase E1 component subunit alpha: PBT88_03215; 2-oxoisovalerate dehydrogenase E1 component subunit beta: PBT88_03220; dihydrolipoyl dehydrogenase: lpdA, PBT88_14410; 2-oxoisovalerate dehydrogenase E2 component (dihydrolipoyl transacylase): PBT88_03225.
* 2-(2'-Methylthio)ethylmalic acid <=> 3-(2'-Methylthio)ethylmalic acid (R08620, EC 4.2.1.170). Catalysed by 3-isopropylmalate/(R)-2-methylmalate dehydratase large subunit: leuC.
* Links 2-Oxo-5-methylthiopentanoic acid and Homomethionine. 2-Oxo-5-methylthiopentanoic acid + L-Amino acid <=> Homomethionine + 2-Oxo acid (R08622, EC 2.6.1.-). Catalysed by branched-chain amino acid aminotransferase: PBT88_03730.
* 2-(3'-Methylthio)propylmalic acid <=> 3-(3'-Methylthio)propylmalic acid (R08624, EC 4.2.1.170). Catalysed by 3-isopropylmalate/(R)-2-methylmalate dehydratase large subunit: leuC.
* Links 2-Oxo-6-methylthiohexanoic acid and Dihomomethionine. 2-Oxo-6-methylthiohexanoic acid + L-Amino acid <=> Dihomomethionine + 2-Oxo acid (R08626, EC 2.6.1.-). Catalysed by branched-chain amino acid aminotransferase: PBT88_03730.
* 2-(4'-Methylthio)butylmalic acid <=> 3-(4'-Methylthio)butylmalic acid (R08628, EC 4.2.1.170). Catalysed by 3-isopropylmalate/(R)-2-methylmalate dehydratase large subunit: leuC.
* 2-(5'-Methylthio)pentylmalic acid <=> 3-(5'-Methylthio)pentylmalic acid (R08634, EC 4.2.1.170). Catalysed by 3-isopropylmalate/(R)-2-methylmalate dehydratase large subunit: leuC.
* 2-(6'-Methylthio)hexylmalic acid <=> 3-(6'-Methylthio)hexylmalic acid (R08641, EC 4.2.1.170). Catalysed by 3-isopropylmalate/(R)-2-methylmalate dehydratase large subunit: leuC.
* 2-(7'-Methylthio)heptylmalic acid <=> 3-(7'-Methylthio)heptylmalic acid (R08645, EC 4.2.1.170). Catalysed by 3-isopropylmalate/(R)-2-methylmalate dehydratase large subunit: leuC.

Modules complete in this genome
* Valine/isoleucine biosynthesis, pyruvate => valine / 2-oxobutanoate => isoleucine (M00019)
* Ornithine biosynthesis, glutamate => ornithine (M00028)
* Citrate cycle, first carbon oxidation, oxaloacetate => 2-oxoglutarate (M00010)
* Citrate cycle, second carbon oxidation, 2-oxoglutarate => oxaloacetate (M00011)
* Leucine biosynthesis, 2-oxoisovalerate => 2-oxoisocaproate (M00432)
* Pyruvate oxidation, pyruvate => acetyl-CoA (M00307)
